One subsystem of SRR22360839_bin.5 (ParkinsonLab/Chicken_microbiome), a genome-scale metabolic model of an organism or community that the file does not name: 4 reactions and 2 genes.

reaction | equation | compartment | EC | gene rule | PMID
UDP-N-acetyl-D-glucosamine 2-epimerase | H2O + UDP-N-acetylglucosamine → UDP + N-Acetyl-D-mannosamine | cytosol | 5.1.3.14 | k141_51680_8194_7115 | -
UDP-N-acetyl-D-glucosamine 2-epimerase | UDP-N-acetylglucosamine ⇌ UDP-N-acetyl-D-mannosamine | cytosol | 5.1.3.14 | k141_51680_8194_7115 | -
N-acetyl-D-mannosamine N-acetylmannosaminohydrolase | H2O + UDP-N-acetyl-D-mannosamine → UDP + N-Acetyl-D-mannosamine | cytosol | 5.1.3.14 | k141_51680_8194_7115 | -
UDP-N-acetyl-D-glucosamine:undecaprenyl-phosphate N-acetyl-D-glucosamine phosphotransferase | UDP-N-acetylglucosamine + Undecaprenylphosphate ⇌ UMP + Undecaprenyl diphospho N-acetyl-glucosamine | cytosol | 2.7.8.33 | k141_108459_2681_1617 | -

Genes: k141_51680_8194_7115, k141_108459_2681_1617

Subsystem: Salmonella enterica serotype O:54 O antigen biosynthesis